Cardiolipin Biosynthesis CL(12:0/18:2(9Z,11Z)/19:0/i-24:0) (SMP0191268)

Organism: Homo sapiens
Category: Metabolite Pathway / Metabolic

Description
Cardiolipin (CL) is an important component of the inner mitochondrial membrane where it constitutes about 20% of the total lipid composition. It is essential for the optimal function of numerous enzymes that are involved in mitochondrial energy metabolism (Wikipedia). Cardiolipin biosynthesis occurs mainly in the mitochondria, but there also exists an alternative synthesis route for CDP-diacylglycerol that takes place in the endoplasmic reticulum. This second route may supplement this pathway. All membrane-localized enzymes are coloured dark green in the image. First, dihydroxyacetone phosphate (or glycerone phosphate) from glycolysis is used by the cytosolic enzyme glycerol-3-phosphate dehydrogenase [NAD(+)] to synthesize sn-glycerol 3-phosphate. Second, the mitochondrial outer membrane enzyme glycerol-3-phosphate acyltransferase esterifies an acyl-group to the sn-1 position of sn-glycerol 3-phosphate to form 1-acyl-sn-glycerol 3-phosphate (lysophosphatidic acid or LPA). Third, the enzyme 1-acyl-sn-glycerol-3-phosphate acyltransferase converts LPA into phosphatidic acid (PA or 1,2-diacyl-sn-glycerol 3-phosphate) by esterifying an acyl-group to the sn-2 position of the glycerol backbone. PA is then transferred to the inner mitochondrial membrane to continue cardiolipin synthesis. Fourth, magnesium-dependent phosphatidate cytidylyltransferase catalyzes the conversion of PA into CDP-diacylglycerol. Fifth, CDP-diacylglycerol--glycerol-3-phosphate 3-phosphatidyltransferase synthesizes phosphatidylglycerophosphate (PGP). Sixth, phosphatidylglycerophosphatase and protein-tyrosine phosphatase dephosphorylates PGP to form phosphatidylglycerol (PG). Last, cardiolipin synthase catalyzes the synthesis of cardiolipin by transferring a phosphatidyl group from a second CDP-diacylglycerol to PG. It requires a divalent metal cation cofactor.

Proteins
Glycerol-3-phosphate dehydrogenase [NAD(+)], cytoplasmic (GPD1, P21695); 1-Acyl-sn-glycerol-3-phosphate acyltransferase epsilon (AGPAT5, Q9NUQ2); Phosphatidate cytidylyltransferase 2 (CDS2, O95674); CDP-diacylglycerol--glycerol-3-phosphate 3-phosphatidyltransferase, mitochondrial (PGS1, Q32NB8); Phosphatidylglycerophosphatase and protein-tyrosine phosphatase 1 (PTPMT1, Q8WUK0); Glycerol-3-phosphate acyltransferase

Genes in the diagram
GPAM

Metabolites
(9Z,11Z)-Octadecadienoyl-CoA; Coenzyme A; Cytidine monophosphate; Cytidine triphosphate; Dihydroxyacetone phosphate; Glycerol 3-phosphate; Hydrogen Ion; Lauroyl-CoA; LysoPA(12:0/0:0); NAD; NADH; PG(16:0/16:0); Phosphate; Pyrophosphate; Water

Reactions among these elements
1. Dihydroxyacetone phosphate + NADH => Glycerol 3-phosphate + NAD; catalyst: Glycerol-3-phosphate dehydrogenase [NAD(+)], cytoplasmic (GPD1)
2. Lauroyl-CoA + Glycerol 3-phosphate => Coenzyme A + LysoPA(12:0/0:0); catalyst: Glycerol-3-phosphate acyltransferase (GPAM), glycerol-3-phosphate acyltransferase

References
PMID 16678169, PMID 21173190, PMID 22409430, PMID 18238778, PMID 16460752, PMID 24549054, PMID 7772607, PMID 14702039, PMID 17974005